CoolingWater_MM_SEED_model (rprops/Ramlibacter--CW): Nicotinate and nicotinamide metabolism
Organism: an organism or community that the file does not name
25 reactions and 20 genes.
The model file names no subsystems; reactions are grouped by the subsystem or pathway that their identifiers have in BiGG, VMH, KEGG or MetaCyc, so a group may be only a fragment of its pathway.

1. glycerone phosphate iminosuccinate alkyltransferase cyclizing c1 (rxn02988_c1), EC 2.5.1.72
   Glycerone-phosphate + Iminoaspartate => 2 H2O + Phosphate + Quinolinate  (cytosol_1)
   Genes: Ga0182881_101017

2. Deamido NAD plus L glutamine amido ligase AMP forming c1 (rxn00190_c1), EC 6.3.5.1
   H2O + ATP + L-Glutamine + Deamido-NAD => NAD + PPi + AMP + L-Glutamate + 2 H+  (cytosol_1)
   Genes: Ga0182881_105637

3. N Ribosylnicotinamide orthophosphate ribosyltransferase c1 (rxn01646_c1), EC 2.4.2.1
   Phosphate + N-Ribosylnicotinamide <=> H+ + Nicotinamide + Ribose 1-phosphate  (cytosol_1)
   Genes: Ga0182881_106911 or Ga0182881_10153

4. Nicotinate D ribonucleoside orthophosphate ribosyltransferase c1 (rxn01647_c1), EC 2.4.2.1
   Phosphate + Nicotinate D-ribonucleoside <=> H+ + Niacin + Ribose 1-phosphate  (cytosol_1)
   Genes: Ga0182881_106911 or Ga0182881_10153

5. ATP N ribosylnicotinamide 5 phosphotransferase c1 (rxn01671_c1), EC 2.7.1.22
   ATP + N-Ribosylnicotinamide <=> ADP + H+ + Nicotinamide ribonucleotide  (cytosol_1)
   Genes: Ga0182881_106654

6. deamido NAD plus ammonia ligase AMP forming c1 (rxn00138_c1), EC 6.3.1.5, 6.3.5.1
   ATP + NH3 + Deamido-NAD => NAD + PPi + AMP + 2 H+  (cytosol_1)
   Genes: Ga0182881_105637

7. Nicotinamide ribonucleotide phosphohydrolase c2 (rxn01670_c2), EC 3.1.3.5
   H2O + Nicotinamide ribonucleotide => Phosphate + N-Ribosylnicotinamide  (cytosol_2)
   Genes: Ga0182890_106274 or Ga0182890_106273

8. ATP nicotinamide nucleotide adenylyltransferase c2 (rxn00105_c2), EC 2.7.7.1, 2.7.7.18
   ATP + Nicotinamide ribonucleotide <=> NAD + PPi  (cytosol_2)
   Genes: Ga0182890_1239

9. ATP NAD plus 2 phosphotransferase c2 (rxn00077_c2), EC 2.7.1.23
   ATP + NAD <=> NADP + ADP + H+  (cytosol_2)
   Genes: Ga0182890_10226

10. L aspartate oxygen oxidoreductase c2 (rxn00338_c2), EC 1.4.3.16
   O2 + L-Aspartate => H2O2 + H+ + Iminoaspartate  (cytosol_2)
   Genes: Ga0182890_1232

11. glycerone phosphate iminosuccinate alkyltransferase cyclizing c2 (rxn02988_c2), EC 2.5.1.72
   Glycerone-phosphate + Iminoaspartate => 2 H2O + Phosphate + Quinolinate  (cytosol_2)
   Genes: Ga0182890_10123

12. Nicotinate nucleotide pyrophosphate phosphoribosyltransferase carboxylating c2 (rxn02402_c2), EC 2.4.2.19
   H+ + PRPP + Quinolinate => CO2 + PPi + Nicotinate ribonucleotide  (cytosol_2)
   Genes: Ga0182890_106523

13. Nicotinate D ribonucleotide phosphohydrolase c2 (rxn02400_c2), EC 3.1.3.5
   H2O + Nicotinate ribonucleotide => Phosphate + Nicotinate D-ribonucleoside  (cytosol_2)
   Genes: Ga0182890_106273 or Ga0182890_106274

14. ATP nicotinamide nucleotide adenylyltransferase c2 (rxn02155_c2), EC 2.7.7.1, 2.7.7.18
   ATP + Nicotinate ribonucleotide <=> PPi + Deamido-NAD  (cytosol_2)
   Genes: Ga0182890_1239 or Ga0182890_1239

15. Deamido NAD plus L glutamine amido ligase AMP forming c2 (rxn00190_c2), EC 6.3.5.1
   H2O + ATP + L-Glutamine + Deamido-NAD => NAD + PPi + AMP + L-Glutamate + 2 H+  (cytosol_2)
   Genes: Ga0182890_11659

16. deamido NAD plus ammonia ligase AMP forming c2 (rxn00138_c2), EC 6.3.1.5, 6.3.5.1
   ATP + NH3 + Deamido-NAD => NAD + PPi + AMP + 2 H+  (cytosol_2)
   Genes: Ga0182890_11659

17. Deamido NAD plus L glutamine amido ligase AMP forming c3 (rxn00190_c3), EC 6.3.5.1
   H2O + ATP + L-Glutamine + Deamido-NAD => NAD + PPi + AMP + L-Glutamate + 2 H+  (cytosol_3)
   Genes: Ga0182879_101271

18. NADPH NAD plus oxidoreductase c3 (rxn00083_c3), EC 1.6.1.1, 1.6.1.2, 1.6.1.3
   NAD + NADPH <=> NADH + NADP  (cytosol_3)
   Genes: (Ga0182879_100410 or Ga0182879_10049) or Ga0182879_100411

19. deamido NAD plus ammonia ligase AMP forming c3 (rxn00138_c3), EC 6.3.1.5, 6.3.5.1
   ATP + NH3 + Deamido-NAD => NAD + PPi + AMP + 2 H+  (cytosol_3)
   Genes: Ga0182879_107331 or Ga0182879_101271

20. ATP beta D ribosylnicotinate 5 phosphotransferase c1 (rxn02401_c1), EC 2.7.1.173, 2.7.1.22
   Nicotinate D-ribonucleoside + ATP => Nicotinate ribonucleotide + H+ + ADP  (cytosol_1)
   Genes: unknown gene

21. nicotinic acid mononucleotide pyrophosphorylase c2 (rxn08981_c2), EC 2.4.2.11, 6.3.4.21
   ATP + PRPP + Niacin + H2O => PPi + Nicotinate ribonucleotide + Phosphate + H+ + ADP  (cytosol_2)
   Genes: unknown gene

22. nicotinic acid mononucleotide pyrophosphorylase c3 (rxn08981_c3), EC 2.4.2.11, 6.3.4.21
   PRPP + H2O + Niacin + ATP => Nicotinate ribonucleotide + Phosphate + PPi + H+ + ADP  (cytosol_3)
   Genes: unknown gene

23. Nicotinate D ribonucleotide phosphohydrolase c3 (rxn02400_c3), EC 3.1.3.5
   H2O + Nicotinate ribonucleotide => Phosphate + Nicotinate D-ribonucleoside  (cytosol_3)
   Genes: Ga0182879_103717

24. Nicotinamide ribonucleotide phosphohydrolase c3 (rxn01670_c3), EC 3.1.3.5
   H2O + Nicotinamide ribonucleotide => Phosphate + N-Ribosylnicotinamide  (cytosol_3)
   Genes: Ga0182879_103717

25. ATP N ribosylnicotinamide 5 phosphotransferase c3 (rxn01671_c3), EC 2.7.1.22
   ATP + N-Ribosylnicotinamide <=> ADP + H+ + Nicotinamide ribonucleotide  (cytosol_3)
   Genes: Ga0182879_102815

Genes: Ga0182881_101017, Ga0182881_105637, Ga0182881_106911, Ga0182881_10153, Ga0182881_106654, Ga0182890_10123, Ga0182890_106273, Ga0182890_106274, Ga0182890_11659, Ga0182890_106523, Ga0182890_1239, Ga0182890_10226, Ga0182890_1232, Ga0182879_103717, Ga0182879_101271, Ga0182879_100410, Ga0182879_10049, Ga0182879_100411, Ga0182879_102815, Ga0182879_107331